One subsystem of AGORA2 Salmonella enterica subsp enterica serovar Enteritidis str 18569, a genome-scale metabolic model of Salmonella enterica subsp enterica serovar Enteritidis str 18569, version 2.01: 14 reactions and 37 genes.

1. 2-Hydroxy-3-oxoadipate glyoxylate-lyase (carboxylating)
   2-Hydroxy-3-oxoadipate + CO2 <-> 2-Oxoglutarate + glyoxylate + H+  (cytosol)
   Genes: SEE18569_RS07085

2. glyoxalate carboligase, EC 4.1.1.47
   2 glyoxylate + H+ -> 2-Hydroxy-3-oxopropanoate + CO2  (cytosol)
   Genes: WP_001096865.1 or SEE18569_RS16445
   MetaNetX MNXR2736

3. hydroxypyruvate isomerase, EC 5.3.1.22
   3-hydroxypyruvate <-> 2-Hydroxy-3-oxopropanoate  (cytosol)
   Genes: SEE18569_RS04645 or SEE18569_RS16440 or WP_001679930.1
   MetaNetX MNXR3014

4. tartronate semialdehyde reductase irreversible
   2-Hydroxy-3-oxopropanoate + H+ + NADH -> D-glycerate + NAD+  (cytosol)
   Genes: (SEE18569_RS02925 or SEE18569_RS16435 or WP_000178106.1 or WP_000765815.1) or (SEE18569_RS02925 or SEE18569_RS16435 or WP_000765815.1 or WP_000178106.1)

5. Glycerate Kinase, EC 2.7.1.165, 2.7.1.31
   ATP + D-glycerate -> D-Glycerate 2-phosphate + ADP + H+  (cytosol)
   Genes: SEE18569_RS10705 or SEE18569_RS06410
   KEGG R08572; MetaNetX MNXR100329

6. tartronate semialdehyde reductase, NADP, EC 1.1.1.60
   2-Hydroxy-3-oxopropanoate + H+ + NADPH <-> D-glycerate + NADP+  (cytosol)
   Genes: (SEE18569_RS02925 or WP_000178106.1 or WP_000765815.1 or SEE18569_RS16435) or (SEE18569_RS02925 or WP_000765815.1 or WP_000178106.1 or SEE18569_RS16435)
   MetaNetX MNXR6034

7. Glyoxylate Oxidase
   glyoxylate + H2O + NAD+ -> 2 H+ + NADH + oxalate(2-)  (cytosol)
   Genes: WP_001286397.1 or WP_000183988.1 or SEE18569_RS03525 or WP_001097684.1 or WP_000153505.1
   MetaNetX MNXR100304

8. Glyoxylate synthase, reversible, EC 2.3.3.9
   CoA + H+ + L-malate <-> Acetyl-CoA + glyoxylate + H2O  (cytosol)
   Genes: 696867.3.4746_44.peg
   MetaNetX MNXR3388

9. formamidase, EC 3.5.1.49
   Formamide + H2O -> Formate + Ammonium  (cytosol)

10. Formate Dehydrogenase, EC 1.2.1.2
   Formate + NAD+ -> CO2 + NADH  (cytosol)
   Genes: SEE18569_RS11285 or (SEE18569_RS11300 or SEE18569_RS11295) or SEE18569_RS11290 or (SEE18569_RS21725 or SEE18569_RS21720) or SEE18569_RS21735 or SEE18569_RS21730 or SEE18569_RS21715
   Rhea 15988; KEGG R00519; MetaNetX MNXR99475

11. lacaldehyde reductase (S-propane-1,2-diol forming), EC 1.1.1.77
   H+ + (S)-lactaldehyde + NADH <-> (S)-propane-1,2-diol + NAD+  (cytosol)
   Genes: (SEE18569_RS04325 or WP_000009264.1 or WP_000013564.1) or (WP_000013564.1 or SEE18569_RS04325 or WP_000009264.1)
   Rhea 15936; KEGG R02258; MetaNetX MNXR95714

12. Phosphoglycolate Phosphatase, EC 3.1.3.18
   2-phosphonatoglycolate(3-) + H2O -> glycolate + phosphate  (cytosol)
   Genes: WP_000359649.1 or SEE18569_RS01765
   MetaNetX MNXR4193

13. L(+)-tartrate dehydratase, EC 4.2.1.32
   L-tartrate -> H2O + Oxaloacetate  (cytosol)
   Genes: SEE18569_RS02410 or (SEE18569_RS02405 or SEE18569_RS23305 or SEE18569_RS15320)
   MetaNetX MNXR8544

14. (R,R)-Tartrate epimerase
   L-tartrate <-> meso-Tartrate  (cytosol)
   Genes: WP_000770933.1

Genes: SEE18569_RS07085, SEE18569_RS11285, SEE18569_RS11300, SEE18569_RS11295, SEE18569_RS11290, SEE18569_RS21725, SEE18569_RS21720, SEE18569_RS21735, SEE18569_RS21730, SEE18569_RS21715, WP_001096865.1, SEE18569_RS16445, WP_001286397.1, WP_000183988.1, SEE18569_RS03525, WP_001097684.1, WP_000153505.1, 696867.3.4746_44.peg, SEE18569_RS10705, SEE18569_RS06410, SEE18569_RS04645, SEE18569_RS16440, WP_001679930.1, SEE18569_RS04325, WP_000009264.1, WP_000013564.1, WP_000359649.1, SEE18569_RS01765, SEE18569_RS02410, SEE18569_RS02405, SEE18569_RS23305, SEE18569_RS15320, WP_000770933.1, SEE18569_RS02925, SEE18569_RS16435, WP_000178106.1, WP_000765815.1

Subsystem: Glyoxylate and dicarboxylate metabolism